One subsystem of Path2Models BMID000000141101, a genome-scale metabolic model of Streptococcus pyogenes serotype M6 (strain ATCC BAA-946 / MGAS10394): 3 reactions and 3 genes.
The model assigns no subsystems; reactions are grouped by the KEGG pathway of their KEGG reaction, so a group may be only a fragment of its pathway. Arrows are two-way because the pipeline did not curate directions.

1. L-Valine:2-oxoglutarate aminotransferase, EC 2.6.1.42, 2.6.1.6
   3-methyl-2-oxobutanoate + L-glutamate <=> L-valine zwitterion + 2-oxoglutarate  (intracellular)
   Genes: M6_Spy0730 or M6_Spy1506 or MetaCyc_GHNO_787_MONOMER
   KEGG R01214

2. L-Isoleucine:2-oxoglutarate aminotransferase, EC 2.6.1.42, 2.6.1.67
   2-oxoglutarate + L-isoleucine zwitterion <=> (S)-3-methyl-2-oxovalerate + L-glutamate  (intracellular)
   Genes: M6_Spy0730 or MetaCyc_GHNO_787_MONOMER
   KEGG R02199

3. L-Leucine:2-oxoglutarate aminotransferase, EC 2.6.1.42, 2.6.1.6, 2.6.1.67
   4-methyl-2-oxopentanoate + L-glutamate <=> L-leucine zwitterion + 2-oxoglutarate  (intracellular)
   Genes: M6_Spy0730 or MetaCyc_GHNO_787_MONOMER
   KEGG R01090

Genes: M6_Spy0730, M6_Spy1506, MetaCyc_GHNO_787_MONOMER

Subsystem: Glucosinolate biosynthesis